One subsystem of AGORA2 Bacteroides sp 3 1 23, a genome-scale metabolic model of Bacteroides sp 3 1 23, version 2.01: 64 reactions and 37 genes.

1. 2,3-Cyclic UMP 3-nucleotidohydrolase, EC 3.1.4.16
   2,3-cyclic UMP(1-) + H2O → 3-UMP(2-) + H+  (cytosol)
   Genes: 457390.3.peg.2257 or 457390.3.peg.3681

2. 2,3-Cyclic CMP 3-nucleotidohydrolase, EC 3.1.4.16
   2,3-Cyclic CMP + H2O → 3-cmp + H+  (cytosol)
   Genes: 457390.3.peg.2257 or 457390.3.peg.3681

3. 2,3-Cyclic AMP 3-nucleotidohydrolase, EC 3.1.4.16
   2,3-Cyclic AMP + H2O → 3-AMP(2-) + H+  (cytosol)
   Genes: 457390.3.peg.2257 or 457390.3.peg.3681

4. 2,3-Cyclic GMP 3-nucleotidohydrolase, EC 3.1.4.16
   2,3-Cyclic GMP + H2O → 3-GMP + H+  (cytosol)
   Genes: 457390.3.peg.2257 or 457390.3.peg.3681

5. Adenylate Kinase, EC 2.7.4.3
   AMP + ATP ⇌ 2 ADP  (cytosol)
   Genes: 457390.3.3647_17.peg

6. Adentylate Kinase (GTP), EC 2.7.4.10, 2.7.4.4
   AMP + GTP ⇌ ADP + GDP  (cytosol)
   Genes: 457390.3.3647_17.peg

7. Adenylate Cyclase, EC 4.6.1.1
   ATP → 3,5-cyclic AMP(1-) + Diphosphate  (cytosol)
   Genes: 457390.3.peg.918

8. ADPribose Diphosphatase, EC 3.6.1.13
   ADPribose + H2O → AMP + 2 H+ + alpha-D-Ribose 5-phosphate  (cytosol)
   Genes: 457390.3.peg.4943

9. Adenylyl-Selenate Kinase, EC 2.7.1.25
   Adenylylselenate + ATP → 3-Phosphoadenylylselenate + ADP + H+  (cytosol)
   Genes: 457390.3.peg.4665

10. Adenylosuccinate Synthase, EC 6.3.4.4
   L-aspartate + GTP + IMP → N6-(1,2-Dicarboxyethyl)-AMP + GDP + 2 H+ + phosphate  (cytosol)
   Genes: 457390.3.4952.peg

11. AMP nucleosidase, EC 3.2.2.4
   AMP + H2O → Adenine + alpha-D-Ribose 5-phosphate  (cytosol)
   Genes: 457390.3.peg.193

12. Purine-Nucleoside Phosphorylase (Adenosine), EC 2.4.2.1
   Adenosine + phosphate ⇌ Adenine + alpha-D-Ribose 1-phosphate  (cytosol)
   Genes: 457390.3.peg.3123 or 457390.3.peg.3798

13. Purine-Nucleoside Phosphorylase (Xanthosine), EC 2.4.2.-, 2.4.2.1
   phosphate + xanthosine ⇌ alpha-D-Ribose 1-phosphate + Xanthine  (cytosol)
   Genes: 457390.3.peg.3123 or 457390.3.peg.3798

14. 3, 5-Bisphosphate Nucleotidase, EC 3.1.3.7, 3.1.3.97
   H2O + adenosine 3,5-bismonophosphate(4-) → AMP + phosphate  (cytosol)
   Genes: 457390.3.peg.4663

15. ATPcytidine 5-Phosphotransferase, EC 2.7.1.213, 2.7.1.48
   ATP + Cytidine → ADP + CMP + H+  (cytosol)
   Genes: 457390.3.peg.1017 or 457390.3.peg.3042

16. cytidine kinase (GTP), EC 2.7.1.213, 2.7.1.48
   Cytidine + GTP → CMP + GDP + H+  (cytosol)
   Genes: 457390.3.peg.1017 or 457390.3.peg.3042

17. Cytidylate Kinase (CMP), EC 2.7.4.14, 2.7.4.25
   ATP + CMP ⇌ ADP + CDP  (cytosol)
   Genes: 457390.3.peg.3429 or 457390.3.peg.3474

18. adenylate kinase (CTP)
   AMP + CTP ⇌ ADP + CDP  (cytosol)
   Genes: 457390.3.3647_17.peg

19. Nucleoside-Diphosphate Kinase (ATP:CDP), EC 2.7.4.6
   ATP + CDP ⇌ ADP + CTP  (cytosol)
   Genes: 457390.3.peg.4035

20. ribonucleoside-triphosphate reductase (CTP), EC 1.17.4.2
   CTP + Reduced thioredoxin → dCTP + H2O + Oxidized thioredoxin  (cytosol)
   Genes: 457390.3.peg.1273 or 457390.3.peg.3566 or 457390.3.peg.379

21. adenylate kinase (dCTP)
   AMP + dCTP ⇌ ADP + dCDP  (cytosol)
   Genes: 457390.3.3647_17.peg

22. Cytidylate Kinase (dCMP), EC 2.7.4.13, 2.7.4.14, 2.7.4.25
   ATP + dCMP ⇌ ADP + dCDP  (cytosol)
   Genes: 457390.3.peg.3429 or 457390.3.peg.3474

23. Nucleoside-Diphosphate Kinase (ATP:dCDP), EC 2.7.4.6
   ATP + dCDP ⇌ ADP + dCTP  (cytosol)
   Genes: 457390.3.peg.4035

24. Deoxyguanylate Kinase (dGMP:ATP), EC 2.7.4.12, 2.7.4.13, 2.7.4.8
   ATP + dGMP ⇌ ADP + dGDP  (cytosol)
   Genes: 457390.3.peg.3582

25. adenylate kinase (dGTP)
   AMP + dGTP ⇌ ADP + dGDP  (cytosol)
   Genes: 457390.3.3647_17.peg

26. Nucleoside-Diphosphate Kinase (ATP:dGDP), EC 2.7.4.6
   ATP + dGDP ⇌ ADP + dGTP  (cytosol)
   Genes: 457390.3.peg.4035

27. Nucleoside triphosphate tripolyhydrolase, EC 3.1.5.1
   dGTP + H2O → Deoxyguanosine + triphosphate(5-)  (cytosol)
   Genes: 457390.3.peg.2608 or 457390.3.peg.4370

28. adenylate kinase (Inorganic triphosphate), EC 2.7.4.3
   AMP + triphosphate(5-) ⇌ ADP + Diphosphate  (cytosol)
   Genes: 457390.3.peg.3647

29. Deoxyuridine Kinase (ATP:Deoxyuridine), EC 2.7.1.145, 2.7.1.21
   ATP + Deoxyuridine → ADP + dUMP + H+  (cytosol)
   Genes: 457390.3.peg.3244

30. Thymidylate Synthase, EC 2.1.1.45
   dUMP + 5,10-Methylenetetrahydrofolate → 7,8-Dihydrofolate + dTMP  (cytosol)
   Genes: 457390.3.3487_20.peg

31. DTMP Kinase, EC 2.7.4.12, 2.7.4.13, 2.7.4.9
   ATP + dTMP → ADP + dTDP  (cytosol)

32. adenylate kinase (dTTP)
   AMP + dTTP ⇌ ADP + dTDP  (cytosol)
   Genes: 457390.3.3647_17.peg

33. Nucleoside-Diphosphate Kinase (ATP:dTDP), EC 2.7.4.6
   ATP + dTDP ⇌ ADP + dTTP  (cytosol)
   Genes: 457390.3.peg.4035

34. ATP:dUMP Phosphotransferase, EC 3.2.1.18
   ATP + dUMP ⇌ ADP + dUDP  (cytosol)
   Genes: 457390.3.peg.3284

35. adenylate kinase (dUTP)
   AMP + dUTP ⇌ ADP + dUDP  (cytosol)
   Genes: 457390.3.3647_17.peg

36. Nucleoside-Diphosphate Kinase (ATP:dUDP), EC 2.7.4.6
   ATP + dUDP ⇌ ADP + dUTP  (cytosol)
   Genes: 457390.3.peg.4035

37. Deoxyuridine Phosphorylase, EC 2.4.2.1, 2.4.2.2, 2.4.2.3, 2.4.2.4
   Deoxyuridine + phosphate ⇌ 2-Deoxy-D-ribose 1-phosphate + uracil  (cytosol)
   Genes: 457390.3.peg.3123 or 457390.3.peg.3798

38. IMP Dehydrogenase, EC 1.1.1.205
   H2O + IMP + NAD+ → H+ + NADH + Xanthosine 5-phosphate  (cytosol)
   Genes: 457390.3.3172_19.peg or 457390.3.4409_19.peg

39. GMP Synthase, EC 6.3.5.2
   ATP + L-glutamine + H2O + Xanthosine 5-phosphate → AMP + L-glutamate + GMP + 2 H+ + Diphosphate  (cytosol)
   Genes: 457390.3.3628_17.peg

40. Guanylate Kinase (GMP:ATP), EC 2.7.4.8
   ATP + GMP ⇌ ADP + GDP  (cytosol)
   Genes: 457390.3.peg.3582

41. guanylate kinase (GMPdATP), EC 2.7.4.8
   dATP + GMP ⇌ dADP + GDP  (cytosol)
   Genes: 457390.3.peg.3582

42. adenylate kinase (dATP)
   AMP + dATP ⇌ ADP + dADP  (cytosol)
   Genes: 457390.3.3647_17.peg

43. Nucleoside-Diphosphate Kinase (ATP:dADP), EC 2.7.4.6
   ATP + dADP ⇌ ADP + dATP  (cytosol)
   Genes: 457390.3.peg.4035

44. ATP:AMP Phosphotransferase Ec:2.7.4.11
   ATP + dAMP(2-) ⇌ ADP + dADP  (cytosol)
   Genes: 457390.3.peg.3647

45. 5-Nucleotidase (GMP), EC 3.1.3.5
   GMP + H2O → Guanosine + phosphate  (cytosol)
   Genes: 457390.3.peg.2257 or (457390.3.peg.3073 and 457390.3.peg.3074)

46. 5-Nucleotidase (XMP), EC 3.1.3.5
   H2O + Xanthosine 5-phosphate → phosphate + xanthosine  (cytosol)
   Genes: 457390.3.peg.2257 or (457390.3.peg.3073 and 457390.3.peg.3074)

47. Nucleoside-Diphosphate Kinase (ATP:GDP), EC 2.7.4.6
   ATP + GDP ⇌ ADP + GTP  (cytosol)
   Genes: 457390.3.peg.4035

48. Nucleoside-Diphosphate Kinase (ATP:UDP), EC 2.7.4.6
   ATP + UDP ⇌ ADP + UTP  (cytosol)
   Genes: 457390.3.4035_16.peg

49. CTP Synthase (NH3), EC 6.3.4.2
   ATP + Ammonium + UTP → ADP + CTP + 2 H+ + phosphate  (cytosol)
   Genes: 457390.3.peg.822

50. UTPcytidine 5-phosphotransferase, EC 2.7.1.48
   Cytidine + UTP → CMP + H+ + UDP  (cytosol)
   Genes: 457390.3.peg.1017 or 457390.3.peg.3042

51. ribonucleoside-triphosphate reductase (UTP), EC 1.17.4.2
   Reduced thioredoxin + UTP → dUTP + H2O + Oxidized thioredoxin  (cytosol)
   Genes: 457390.3.peg.1273 or 457390.3.peg.3566 or 457390.3.peg.379

52. Uridine triphosphate:AMP phosphotransferase, EC 2.7.4.10
   AMP + UTP ⇌ ADP + UDP  (cytosol)
   Genes: 457390.3.3647_17.peg

53. 5-Nucleotidase (dAMP), EC 3.1.3.5, 3.1.3.89
   dAMP(2-) + H2O → 2-deoxyadenosine + phosphate  (cytosol)
   Genes: 457390.3.peg.2257 or (457390.3.peg.3073 and 457390.3.peg.3074)

54. 5-Nucleotidase (AMP), EC 3.1.3.5
   AMP + H2O → Adenosine + phosphate  (cytosol)
   Genes: 457390.3.peg.2257 or (457390.3.peg.3073 and 457390.3.peg.3074)

55. 5-Nucleotidase (dGMP), EC 3.1.3.5, 3.1.3.89
   dGMP + H2O → Deoxyguanosine + phosphate  (cytosol)
   Genes: 457390.3.peg.2257 or (457390.3.peg.3073 and 457390.3.peg.3074)

56. guanosine-3,5-bis(diphosphate) 3-diphosphatase, EC 3.1.7.2
   H2O + Guanosine 3,5-bis(diphosphate) → GDP + Diphosphate  (cytosol)
   Genes: 457390.3.peg.4141

57. ribonucleoside-triphosphate reductase (ATP), EC 1.17.4.2
   ATP + Reduced thioredoxin → dATP + H2O + Oxidized thioredoxin  (cytosol)
   Genes: 457390.3.peg.1273 or 457390.3.peg.3566 or 457390.3.peg.379

58. ribonucleoside-triphosphate reductase (GTP), EC 1.17.4.2
   GTP + Reduced thioredoxin → dGTP + H2O + Oxidized thioredoxin  (cytosol)
   Genes: 457390.3.peg.1273 or 457390.3.peg.3566 or 457390.3.peg.379

59. Sulfate Adenylyltransferase, EC 2.7.7.4
   ATP + H+ + sulfate → 5-adenylyl sulfate(2-) + Diphosphate  (cytosol)
   Genes: 457390.3.4666_10.peg or 457390.3.4667_9.peg

60. Adenylyl-Sulfate Kinase, EC 2.7.1.25
   5-adenylyl sulfate(2-) + ATP → ADP + H+ + Phosphoadenosine phosphosulfate  (cytosol)
   Genes: 457390.3.4665.peg

61. Thymidine Kinase (ATP:Thymidine), EC 2.7.1.145, 2.7.1.21
   ATP + Thymidine → ADP + dTMP + H+  (cytosol)
   Genes: 457390.3.peg.3244

62. UMP Kinase, EC 2.7.4.14, 2.7.4.22, 2.7.4.4
   ATP + UMP ⇌ ADP + UDP  (cytosol)
   Genes: 457390.3.peg.3284

63. ITPcytidine 5-phosphotransferase, EC 2.7.4.14
   Cytidine + ITP(3-) → CMP + H+ + IDP(3-)  (cytosol)
   Genes: 457390.3.peg.3429 or 457390.3.peg.3474

64. Nucleoside-Diphosphate Kinase (ATP:IDP), EC 2.7.4.6
   ATP + IDP(3-) ⇌ ADP + ITP(3-)  (cytosol)
   Genes: 457390.3.peg.4035

Genes: 457390.3.peg.2257, 457390.3.peg.3681, 457390.3.3647_17.peg, 457390.3.peg.3647, 457390.3.peg.918, 457390.3.peg.4943, 457390.3.peg.4665, 457390.3.4665.peg, 457390.3.4952.peg, 457390.3.peg.193, 457390.3.peg.4663, 457390.3.peg.822, 457390.3.peg.1017, 457390.3.peg.3042, 457390.3.peg.3429, 457390.3.peg.3474, 457390.3.peg.3582, 457390.3.peg.3244, 457390.3.peg.3123, 457390.3.peg.3798, 457390.3.3628_17.peg, 457390.3.3172_19.peg, 457390.3.4409_19.peg, 457390.3.peg.4035, 457390.3.4035_16.peg, 457390.3.peg.3073, 457390.3.peg.3074, 457390.3.peg.2608, 457390.3.peg.4370, 457390.3.peg.4141, 457390.3.peg.1273, 457390.3.peg.3566, 457390.3.peg.379, 457390.3.4666_10.peg, 457390.3.4667_9.peg, 457390.3.3487_20.peg, 457390.3.peg.3284

Subsystem: Nucleotide interconversion